MetaCyc:5-deoxystrigol biosynthesis in an organism or community that the file does not name
Subsystem of Model Exported from COBRA Toolbox (emilpaulitz/PCM), a genome-scale metabolic model of an organism or community that the file does not name. It holds 3 reactions and 3 genes.

- beta-Carotene ⇌ 9-cis-beta-Carotene in the chloroplast. beta-carotene 9-cis-all-trans isomerase (EC 5.2.1.14), encoded by At1g03055.
- O2, oxygen + 9-cis-beta-Carotene ⇌ 9-cis-10'-Apo-beta-carotenal + beta-Ionone in the chloroplast. 9-cis-beta-carotene:O2 oxidoreductase (9',10'-cleaving) (EC 1.13.11.68), encoded by At2g44990.
- 2 O2, oxygen + 9-cis-10'-Apo-beta-carotenal ⇌ Carlactone + (2E,4E,6E)-7-Hydroxy-4-methylhepta-2,4,6-trienal in the chloroplast. 9-cis-10'-apo-beta-carotenal:O2 oxidoreductase (14,15-cleaving, carlactone-forming) (EC 1.13.11.69), encoded by At4g32810.